Cardiolipin Biosynthesis CL(20:5(5Z,8Z,11Z,14Z,17Z)/20:5(5Z,8Z,11Z,14Z,17Z)/22:6(4Z,7Z,10Z,13Z,16Z,19Z)/22:6(4Z,7Z,10Z,13Z,16Z,19Z)) (SMP0252255)

Organism: Homo sapiens
Category: Metabolite Pathway / Metabolic

Summary:
Cardiolipin (CL) is an important component of the inner mitochondrial membrane where it constitutes about 20% of the total lipid composition. It is essential for the optimal function of numerous enzymes that are involved in mitochondrial energy metabolism (Wikipedia). Cardiolipin biosynthesis occurs mainly in the mitochondria, but there also exists an alternative synthesis route for CDP-diacylglycerol that takes place in the endoplasmic reticulum. This second route may supplement this pathway. All membrane-localized enzymes are coloured dark green in the image. First, dihydroxyacetone phosphate (or glycerone phosphate) from glycolysis is used by the cytosolic enzyme glycerol-3-phosphate dehydrogenase [NAD(+)] to synthesize sn-glycerol 3-phosphate. Second, the mitochondrial outer membrane enzyme glycerol-3-phosphate acyltransferase esterifies an acyl-group to the sn-1 position of sn-glycerol 3-phosphate to form 1-acyl-sn-glycerol 3-phosphate (lysophosphatidic acid or LPA). Third, the enzyme 1-acyl-sn-glycerol-3-phosphate acyltransferase converts LPA into phosphatidic acid (PA or 1,2-diacyl-sn-glycerol 3-phosphate) by esterifying an acyl-group to the sn-2 position of the glycerol backbone. PA is then transferred to the inner mitochondrial membrane to continue cardiolipin synthesis. Fourth, magnesium-dependent phosphatidate cytidylyltransferase catalyzes the conversion of PA into CDP-diacylglycerol. Fifth, CDP-diacylglycerol--glycerol-3-phosphate 3-phosphatidyltransferase synthesizes phosphatidylglycerophosphate (PGP). Sixth, phosphatidylglycerophosphatase and protein-tyrosine phosphatase dephosphorylates PGP to form phosphatidylglycerol (PG). Last, cardiolipin synthase catalyzes the synthesis of cardiolipin by transferring a phosphatidyl group from a second CDP-diacylglycerol to PG. It requires a divalent metal cation cofactor.

Reactions among these elements:
1. Dihydroxyacetone phosphate + NADH => Glycerol 3-phosphate + NAD; catalyst: Glycerol-3-phosphate dehydrogenase [NAD(+)], cytoplasmic (GPD1)
2. CDP-DG(20:5(5Z,8Z,11Z,14Z,17Z)/20:5(5Z,8Z,11Z,14Z,17Z)) + Glycerol 3-phosphate => PGP(20:5(5Z,8Z,11Z,14Z,17Z)/20:5(5Z,8Z,11Z,14Z,17Z)) + Cytidine monophosphate; catalyst: CDP-diacylglycerol--glycerol-3-phosphate 3-phosphatidyltransferase, mitochondrial
3. Eicosapentaenoyl-CoA + Glycerol 3-phosphate => Coenzyme A + LysoPA(20:5(5Z,8Z,11Z,14Z,17Z)/0:0); catalyst: Glycerol-3-phosphate acyltransferase (GPAM)
4. LysoPA(20:5(5Z,8Z,11Z,14Z,17Z)/0:0) + Eicosapentaenoyl-CoA => Coenzyme A + PA(20:5(5Z,8Z,11Z,14Z,17Z)/20:5(5Z,8Z,11Z,14Z,17Z)); catalyst: 1-Acyl-sn-glycerol-3-phosphate acyltransferase epsilon

Proteins:
Glycerol-3-phosphate dehydrogenase [NAD(+)], cytoplasmic (GPD1, P21695); 1-Acyl-sn-glycerol-3-phosphate acyltransferase epsilon (AGPAT5, Q9NUQ2); Phosphatidate cytidylyltransferase 2 (CDS2, O95674); CDP-diacylglycerol--glycerol-3-phosphate 3-phosphatidyltransferase, mitochondrial (PGS1, Q32NB8); Phosphatidylglycerophosphatase and protein-tyrosine phosphatase 1 (PTPMT1, Q8WUK0); Cardiolipin synthase (CRLS1, Q9UJA2); Glycerol-3-phosphate acyltransferase

Genes in the diagram:
GPAM

Metabolites:
CDP-DG(20:5(5Z,8Z,11Z,14Z,17Z)/20:5(5Z,8Z,11Z,14Z,17Z)); CDP-DG(22:6(4Z,7Z,10Z,13Z,16Z,19Z)/22:6(4Z,7Z,10Z,13Z,16Z,19Z)); Coenzyme A; Cytidine monophosphate; Cytidine triphosphate; Dihydroxyacetone phosphate; Eicosapentaenoyl-CoA; Glycerol 3-phosphate; Hydrogen Ion; LysoPA(20:5(5Z,8Z,11Z,14Z,17Z)/0:0); NAD; NADH; PA(20:5(5Z,8Z,11Z,14Z,17Z)/20:5(5Z,8Z,11Z,14Z,17Z)); PG(16:0/16:0); PGP(20:5(5Z,8Z,11Z,14Z,17Z)/20:5(5Z,8Z,11Z,14Z,17Z)); Phosphate; Pyrophosphate; Water

References:
PMID 16678169, PMID 21173190, PMID 22409430, PMID 18238778, PMID 24549054, PMID 7772607, PMID 14702039, PMID 17974005